One subsystem of ectocyc_23_juillet_correct_with_REVERSE (sthiele/pyasp), a genome-scale metabolic model of an organism or community that the file does not name: 8 reactions.
The model file names no subsystems; reactions are grouped by the subsystem or pathway that their identifiers have in BiGG, VMH, KEGG or MetaCyc, so a group may be only a fragment of its pathway.

- dehydroepiandrosterone: C19H28O2 + NAD+: C21H26N7O14P2 <-> 5-androstene-3,17-dione: C19H26O2 + NADH: C21H27N7O14P2 + H+: H in the CCO-CYTOSOL. dehydroepiandrosterone dehydrogenase, no gene assigned.
- testosterone: C19H28O2 + H+: H + NADPH: C21H26N7O17P3 <-> 5-alpha-dihydrotestosterone: C19H30O2 + NADP+: C21H25N7O17P3 in the CCO-CYTOSOL. dihydrotestosterone:NADP+ delta4-oxidoreductase, no gene assigned.
- testosterone: C19H28O2 + a reduced flavoprotein: + oxygen: O2 <-> 19-hydroxytestosterone: C19H28O3 + an oxidized flavoprotein: + H2O: H2O in the CCO-CYTOSOL. testosterone 19-hydroxylase, no gene assigned.
- 19-oxo-testosterone: C19H26O3 + a reduced flavoprotein: + oxygen: O2 <-> estradiol-17beta: C18H24O2 + an oxidized flavoprotein: + H2O: H2O + formate: CHO2 in the CCO-CYTOSOL. 19-oxotestosterone 2-betahydroxylation, no gene assigned.
- 19-oxoandrostenedione: C19H24O3 + a reduced flavoprotein: + oxygen: O2 <-> estrone: C18H22O2 + formate: CHO2 + an oxidized flavoprotein: + H2O: H2O in the CCO-CYTOSOL. 19-oxoandrostenedione 2-beta:hydroxylase, no gene assigned.
- 19-hydroxytestosterone: C19H28O3 + a reduced flavoprotein: + oxygen: O2 <-> 19-oxo-testosterone: C19H26O3 + an oxidized flavoprotein: + 2 H2O: H2O in the CCO-CYTOSOL. 19-hydroxytestosterone 19-dehydrogenase, no gene assigned.
- 19-hydroxyandrostenedione: C19H26O3 + a reduced flavoprotein: + oxygen: O2 <-> 19-oxoandrostenedione: C19H24O3 + an oxidized flavoprotein: + 2 H2O: H2O in the CCO-CYTOSOL. 19-hydroxyandrostendione 19-dehydrogenase, no gene assigned.
- androst-4-en-3,17-dione: C19H26O2 + a reduced flavoprotein: + oxygen: O2 <-> 19-hydroxyandrostenedione: C19H26O3 + an oxidized flavoprotein: + H2O: H2O in the CCO-CYTOSOL. androstenedione 19-hydroxylase, no gene assigned.

Subsystem: superpathway of steroid hormone biosynthesis